Thiamine metabolism in Blautia nov ERR1022294
Subsystem of AGORA2 Blautia nov ERR1022294, a genome-scale metabolic model of Blautia nov ERR1022294, version 2.01. It holds 6 reactions and 8 genes.

reaction | equation | compartment | EC | gene rule | PMID
HMPK1: hydroxymethylpyrimidine kinase (ATP) | 4-Amino-5-hydroxymethyl-2-methylpyrimidine + ATP => 4-Amino-2-methyl-5-phosphomethylpyrimidine + ADP + H+ | cytosol | 2.7.1.49 | ERR1022294.contigs.RAST.CDS.406 | -
PMPK: phosphomethylpyrimidine kinase | 4-Amino-2-methyl-5-phosphomethylpyrimidine + ATP => 2-Methyl-4-amino-5-hydroxymethylpyrimidine diphosphate + ADP | cytosol | 2.7.4.7 | ERR1022294.contigs.RAST.CDS.406 | -
TMPPP: thiamine-phosphate diphosphorylase | 2-Methyl-4-amino-5-hydroxymethylpyrimidine diphosphate + 4-Methyl-5-(2-phosphoethyl)-thiazole + H+ => Diphosphate + Thiamin monophosphate | cytosol | 2.5.1.3 | ERR1022294.contigs.RAST.CDS.1908 | -
TMPK: thiamine-phosphate kinase | ATP + Thiamin monophosphate => ADP + Thiamine diphosphate | cytosol | 2.7.4.16 | ERR1022294.contigs.RAST.CDS.2973 | -
THZPSN: thiazole phosphate synthesis | ATP + L-cysteine + 1-deoxy-D-xylulose 5-phosphate + L-tyrosine => 4-Hydroxy-benzyl alcohol + 4-Methyl-5-(2-phosphoethyl)-thiazole + L-alanine + AMP + CO2 + H2O + H+ + Diphosphate | cytosol | - | unknown genes and (ERR1022294.contigs.RAST.CDS.2196 or ERR1022294.contigs.RAST.CDS.988 or ERR1022294.contigs.RAST.CDS.3479 or ERR1022294.contigs.RAST.CDS.1696) | -
TMDPK: Thiamin Pyrophosphokinase (Ec 2.7.6.2) | ATP + Thiamin => AMP + H+ + Thiamine diphosphate | cytosol | 2.7.6.2 | ERR1022294.contigs.RAST.CDS.3510 | -